Cardiolipin Biosynthesis CL(12:0/14:1(11Z)/16:0/24:1(9Z)) (PW006428)

Organism: Saccharomyces cerevisiae S288C
Source: YMDB

Proteins:
Probable 1-acyl-sn-glycerol-3-phosphate acyltransferase (SLC1, YDL052C, P33333); Glycerol-3-phosphate O-acyltransferase 1 (GPT1, YBL011W, P32784); Glycerol-3-phosphate O-acyltransferase 2 (GPT2, YKR067W, P36148); Lysophospholipid acyltransferase (ALE1, YOR175C, Q08548); CDP-diacylglycerol--glycerol-3-phosphate 3-phosphatidyltransferase (PGS1, YCL004W, P25578); Phosphatidate cytidylyltransferase (CDS1, YBR029C, P38221); Cardiolipin synthase (CRD1, YDL142C, Q07560); Lipase 5 (TGL5, YOR081C, Q12043); Lipase 4 (TGL4, YKR089C, P36165); Phosphatidylglycerophosphatase GEP4, mitochondrial (GEP4, YHR100C, P38812); Taz1p (N1NWI7); Cld1p (N1P9W4); Mitochondrial distribution and morphology protein 35 (MDM35, YKL053C-A, O60200); Mitochondrial distribution and morphology protein 10 (MDM10, YAL010C, P18409); Maintenance of mitochondrial morphology protein 1 (MMM1, YLL006W, P41800); Mitochondrial distribution and morphology protein 34 (MDM34, YGL219C, P53083); Phosphatidate cytidylyltransferase, mitochondrial (TAM41, YGR046W, P53230); Protein UPS1, mitochondrial (UPS1, YLR193C, Q05776); Lysophosphatidic acid:oleoyl-CoA acyltransferase 1 (LOA1, YPR139C, Q06508); Mitochondrial distribution and morphology protein 12 (MDM12, YOL009C, Q92328)

Metabolites:
Coenzyme A; Glycerol 3-phosphate; Pyrophosphate; LPA(16:0/0:0); Cytidine triphosphate; Palmityl-CoA; Dihydroxyacetone phosphate; Cytidine monophosphate; NADPH; NADP; hexadec-2-enoyl-CoA; palmitoyl-CoA; hydron; water; phosphate; PA(16:0/16:1(9Z)); CL(12:0/14:1(11Z)/16:0/24:1(9Z)); 1-MLCL(0:0/16:0/16:0/16:0); 2-MLCL(16:0/16:0/16:0/0:0); CDP-DG(12:0/14:1(11Z)); CDP-DG(16:0/24:1(9Z)); PA(12:0/14:1(11Z)); PGP(16:0/16:0); PG(16:0/16:0); Glycerone phosphate

Reactions of these enzymes among the pathway's metabolites:
1. PA(12:0/14:1(11Z)) + Hydrogen Ion + Cytidine triphosphate => Pyrophosphate + CDP-DG(12:0/14:1(11Z)); enzyme: Phosphatidate cytidylyltransferase (CDS1), Phosphatidate cytidylyltransferase, mitochondrial (TAM41)
2. CDP-DG(12:0/14:1(11Z)) + Glycerol 3-phosphate => PGP(16:0/16:0) + Hydrogen Ion + Cytidine monophosphate; enzyme: CDP-diacylglycerol--glycerol-3-phosphate 3-phosphatidyltransferase (PGS1)
3. PGP(16:0/16:0) + water => phosphate + PG(16:0/16:0); enzyme: Phosphatidylglycerophosphatase GEP4, mitochondrial (GEP4)
4. PG(16:0/16:0) + CDP-DG(16:0/24:1(9Z)) => Cytidine monophosphate + Hydrogen Ion + CL(12:0/14:1(11Z)/16:0/24:1(9Z)); enzyme: Cardiolipin synthase (CRD1)
5. CL(12:0/14:1(11Z)/16:0/24:1(9Z)) => 1-MLCL(0:0/16:0/16:0/16:0); enzyme: Cld1p (N1P9W4)
6. 2-MLCL(16:0/16:0/16:0/0:0) => CL(12:0/14:1(11Z)/16:0/24:1(9Z)); enzyme: Taz1p (N1NWI7)